L_acidophilus_NCFM (cumbof/muODE): 2-oxoglutarate decarboxylation to succinyl-CoA
Organism: an organism or community that the file does not name
7 reactions and 2 genes.

- Pyruvate + NAD + CoA => CO2 + NADH + Acetyl-CoA in the cytosol. pyruvate:NAD+ 2-oxidoreductase (CoA-acetylating) (EC 1.2.1.104), encoded by NC_006814_3_1154 or NC_006814_3_1875. KEGG R00209; MetaNetX MNXR102425.
- NAD + Glycine + Tetrahydrofolate => CO2 + NADH + NH3 + 5-10-Methylenetetrahydrofolate in the cytosol. glycine synthase (EC 1.8.1.4), no gene assigned. KEGG R01221; MetaNetX MNXR100330.
- NAD + Dihydrolipoamide <=> H+ + NADH + Lipoamide in the cytosol. Dihydrolipoamide:NAD+ oxidoreductase (EC 1.8.1.4), encoded by NC_006814_3_1154. KEGG R01698; MetaNetX MNXR100066.
- H+ + NAD + CoA + 2-Oxoadipate => CO2 + NADH + Glutaryl-CoA in the cytosol. 2-oxoadipate dehydrogenase complex (EC 1.8.1.4), encoded by NC_006814_3_1154. KEGG R01933; MetaNetX MNXR94818.
- NAD + Dihydrolipolprotein <=> H+ + NADH + Lipoylprotein in the cytosol. dihydrolipoylprotein:NAD+ oxidoreductase (EC 1.8.1.4), encoded by NC_006814_3_1154. KEGG R03815; MetaNetX MNXR100069.
- NAD + CoA + 2-Oxoglutarate => CO2 + NADH + Succinyl-CoA in the cytosol. 2-Oxoglutarate dehydrogenase complex (EC 1.8.1.4), encoded by NC_006814_3_1154. KEGG R08549; MetaNetX MNXR95655.
- NAD + Dihydrolipoamide-E <=> H+ + NADH + Enzyme N6-(lipoyl)lysine in the cytosol. enzyme N6-(dihydrolipoyl)lysine:NAD+ oxidoreductase (EC 1.8.1.4), encoded by NC_006814_3_1154.